Histidine metabolism in Escherichia coli O83:H1 (strain NRG 857C / AIEC)
Subsystem of Path2Models BMID000000142659, a genome-scale metabolic model of Escherichia coli O83:H1 (strain NRG 857C / AIEC). It holds 10 reactions and 16 genes.
The model assigns no subsystems; reactions are grouped by the KEGG pathway of their KEGG reaction, so a group may be only a fragment of its pathway. Arrows are two-way because the pipeline did not curate directions.

1. 1-(5-phospho-D-ribosyl)-ATP:diphosphate phospho-alpha-D-ribosyl-transferase (MNXR55088_i), EC 2.4.2.17
   ATP + 5-phosphoribosyl diphosphate <=> diphosphate(3-) + 1-(5-phospho-D-ribosyl)-ATP  (intracellular)
   Genes: NRG857_10295 or MetaCyc_GI9V_2081_MONOMER
   KEGG R01071

2. Phosphoribosyl-ATP pyrophosphohydrolase (MNXR4426_i), EC 3.6.1.31
   H(+) + diphosphate(3-) + 1-(5-phosphoribosyl)-5'-AMP <=> 1-(5-phospho-D-ribosyl)-ATP + H2O  (intracellular)
   Genes: NRG857_10330 or MetaCyc_GI9V_2088_MONOMER
   KEGG R04035

3. 5-Amino-2-oxopentanoate:2-oxoglutarate aminotransferase (MNXR31722_i), EC 2.6.1.9
   3-(imidazol-4-yl)-2-oxopropyl phosphate(2-) + L-glutamate <=> L-histidinol phosphate(1-) + 2-oxoglutarate  (intracellular)
   Genes: NRG857_10305 or MetaCyc_GI9V_2083_MONOMER
   KEGG R03243

4. L-Histidinol-phosphate phosphohydrolase (MNXR2969_i), EC 3.1.3.15
   L-histidinol(1+) + phosphate <=> L-histidinol phosphate(1-) + H2O  (intracellular)
   Genes: NRG857_10310 or MetaCyc_GI9V_2084_MONOMER
   KEGG R03013

5. D-erythro-1-(Imidazol-4-yl)glycerol 3-phosphate hydro-lyase (MNXR3090_i), EC 4.2.1.19
   3-(imidazol-4-yl)-2-oxopropyl phosphate(2-) + H2O <=> D-erythro-1-(imidazol-4-yl)glycerol 3-phosphate(2-)  (intracellular)
   Genes: NRG857_10310 or MetaCyc_GI9V_2084_MONOMER
   KEGG R03457

6. R04558 (MNXR31741_i), EC 2.4.2.-, 4.1.3.-
   H(+) + D-erythro-1-(imidazol-4-yl)glycerol 3-phosphate(2-) + 5-amino-1-(5-phospho-D-ribosyl)imidazole-4-carboxamide(2-) + L-glutamate <=> 5-[(5-phospho-1-deoxy-D-ribulos-1-ylimino)methylamino]-1-(5-phospho-D-ribosyl)imidazole-4-carboxamide + L-glutamine zwitterion  (intracellular)
   Genes: NRG857_10325 or NRG857_10315 or MetaCyc_GI9V_2085_MONOMER or MetaCyc_GI9V_2087_MONOMER
   KEGG R04558

7. N-(5'-Phospho-D-ribosylformimino)-5-amino-1- (5''-phospho-D-ribosyl)-4-imidazolecarboxamide ketol-isomerase (MNXR4439_i), EC 5.3.1.16
   1-(5-phospho-D-ribosyl)-5-[(5-phospho-D-ribosylamino)methylideneamino]imidazole-4-carboxamide(4-) <=> 5-[(5-phospho-1-deoxy-D-ribulos-1-ylimino)methylamino]-1-(5-phospho-D-ribosyl)imidazole-4-carboxamide  (intracellular)
   Genes: NRG857_10320 or MetaCyc_GI9V_2086_MONOMER
   KEGG R04640

8. 1-(5-phospho-D-ribosyl)-AMP 1,6-hydrolase (MNXR4424_i), EC 3.5.4.19
   1-(5-phospho-D-ribosyl)-5-[(5-phospho-D-ribosylamino)methylideneamino]imidazole-4-carboxamide(4-) <=> 1-(5-phosphoribosyl)-5'-AMP + H2O  (intracellular)
   Genes: NRG857_10330 or MetaCyc_GI9V_2088_MONOMER
   KEGG R04037

9. L-histidinal:NAD+ oxidoreductase (MNXR59227_i), EC 1.1.1.23
   H2O + L-histidinal + NAD(+) <=> 2 H(+) + NADH(2-) + L-histidine zwitterion  (intracellular)
   Genes: NRG857_10300 or MetaCyc_GI9V_2082_MONOMER
   KEGG R01163

10. L-Histidinol:NAD+ oxidoreductase (MNXR58251_i), EC 1.1.1.23
   H(+) + NADH(2-) + L-histidinal <=> L-histidinol(1+) + NAD(+)  (intracellular)
   Genes: NRG857_10300 or MetaCyc_GI9V_2082_MONOMER
   KEGG R03012